Biotin metabolism in Pseudomonas aeruginosa
Subsystem of Pseudomonas_aeruginosa_F23197_SEED_model (liaochen1988/Source_code_for_Pseudomonas_Metabolomics_Paper), a genome-scale metabolic model of Pseudomonas aeruginosa. It holds 4 reactions and 4 genes.
The model file names no subsystems; reactions are grouped by the subsystem or pathway that their identifiers have in BiGG, VMH, KEGG or MetaCyc, so a group may be only a fragment of its pathway.

- Biotinyl-5-AMP + Apo-[carboxylase] <=> AMP + H+ + Holo-[carboxylase] in the cytosol_0. Biotinyl-5'-AMP:apo-[carboxylase] ligase (AMP-forming) (EC 6.3.4.10, 6.3.4.11, 6.3.4.15), encoded by fig|287.6611.peg.3019 or fig|287.6611.peg.528.
- PPi + Biotinyl-5-AMP => ATP + BIOT in the cytosol_0. Biotin:CoA ligase (AMP-forming) (EC 6.2.1.11, 6.3.4.10, 6.3.4.11), encoded by fig|287.6611.peg.3019 or fig|287.6611.peg.528.
- L-Alanine + H+ + Pimeloyl-CoA => CoA + CO2 + 8-Amino-7-oxononanoate in the cytosol_0. 6 Carboxyhexanoyl CoA L alanine C carboxyhexanoyltransferase decarboxylating (EC 2.3.1.47), encoded by fig|287.6611.peg.535.
- S-Adenosyl-L-methionine + 8-Amino-7-oxononanoate <=> 7-8-Diaminononanoate + S-Adenosyl-4-methylthio-2-oxobutanoate in the cytosol_0. S-Adenosyl-L-methionine:8-amino-7-oxononanoate aminotransferase (EC 2.6.1.62), encoded by fig|287.6611.peg.447.

Genes: fig|287.6611.peg.3019, fig|287.6611.peg.528, fig|287.6611.peg.447, fig|287.6611.peg.535